A KEGG organism pathway
Organism: Bacillus anthracis Ames (Prokaryotes > Bacteria > Bacilli > Bacillus)
Projected from a reference pathway through KEGG orthologs, so not all of it need apply to this organism.

Reaction sequence 1 (genes listed for only part of it):
(1) L-Glutamate => 4-Aminobutanoate. Reaction R00261. No gene is listed for this step.
(2) 4-Aminobutanoate <=> Succinate semialdehyde. 4-Aminobutanoate + 2-Oxoglutarate <=> Succinate semialdehyde + L-Glutamate (R01648, EC 2.6.1.19). Catalysed by 4-aminobutyrate aminotransferase / (S)-3-amino-2-methylpropionate transaminase / 5-aminovalerate transaminase: gabT (BA_0325).
(3) Succinate semialdehyde => Succinate. Succinate semialdehyde + NAD+ + H2O <=> Succinate + NADH + H+ (R00713, EC 1.2.1.16). Catalysed by succinate-semialdehyde dehydrogenase / glutarate-semialdehyde dehydrogenase: gabD (BA_0327). Alternatively: Succinate semialdehyde + NADP+ + H2O <=> Succinate + NADPH + H+ (R00714, EC 1.2.1.16, 1.2.1.79). Catalysed by succinate-semialdehyde dehydrogenase / glutarate-semialdehyde dehydrogenase: gabD.

Reaction sequence 2 (genes listed for only part of it):
(1) Acetyl-CoA <=> Acetoacetyl-CoA. 2 Acetyl-CoA <=> CoA + Acetoacetyl-CoA (R00238, EC 2.3.1.9). Catalysed by acetyl-CoA C-acetyltransferase: BA_3687, BA_4240, BA_5589.
(2) Acetoacetyl-CoA + Acetyl-CoA => (S)-3-Hydroxy-3-methylglutaryl-CoA. Reaction R01978. No gene is listed for this step.
(3) (S)-3-Hydroxy-3-methylglutaryl-CoA => Acetoacetate + Acetyl-CoA. (S)-3-Hydroxy-3-methylglutaryl-CoA <=> Acetyl-CoA + Acetoacetate (R01360, EC 4.1.3.4). Catalysed by hydroxymethylglutaryl-CoA lyase: mvaB (BA_2550).
(4) Acetoacetate <=> (R)-3-Hydroxybutanoate. (R)-3-Hydroxybutanoate + NAD+ <=> Acetoacetate + NADH + H+ (R01361, EC 1.1.1.30). Catalysed by 3-hydroxybutyrate dehydrogenase: BA_4249.
(5) From the product of step 3: Acetoacetate => Acetone. Reaction R01366. No gene is listed for this step.

Further reactions:
- Acetoacetyl-CoA <=> Acetoacetate. Acetoacetyl-CoA + Acetate <=> Acetoacetate + Acetyl-CoA (R01359, EC 2.8.3.8). Catalysed by acetate CoA/acetoacetate CoA-transferase alpha subunit: atoD (BA_2295); acetate CoA/acetoacetate CoA-transferase beta subunit: BA_2296.
- Succinate <=> Fumarate. Quinone + Succinate <=> Hydroquinone + Fumarate (R02164, EC 1.3.5.1). Catalysed by succinate dehydrogenase flavoprotein subunit: sdhA (BA_4754); succinate dehydrogenase iron-sulfur subunit: sdhB (BA_4753); succinate dehydrogenase cytochrome b subunit: sdhC (BA_4755).
- Pyruvate => Acetyl-CoA. Acetyl-CoA + Formate <=> CoA + Pyruvate (R00212, EC 2.3.1.54). Catalysed by formate C-acetyltransferase: pfl (BA_0509).
- Pyruvate => (S)-2-Acetolactate. (S)-2-Acetolactate + CO2 <=> 2 Pyruvate (R00226, EC 2.2.1.6). Catalysed by acetolactate synthase I/II/III large subunit: alsS (BA_0866), ilvB (BA_1417), ilvB2 (BA_1850); acetolactate synthase I/III small subunit: ilvN (BA_1418).
- (S)-2-Acetolactate => (R)-Acetoin. (S)-2-Acetolactate <=> (R)-Acetoin + CO2 (R02948, EC 4.1.1.5). Catalysed by acetolactate decarboxylase: alsD (BA_0867).
- (R)-Acetoin <=> (R,R)-Butane-2,3-diol. (R,R)-Butane-2,3-diol + NAD+ <=> (R)-Acetoin + NADH + H+ (R02946, EC 1.1.1.4). Catalysed by (R,R)-butanediol dehydrogenase / meso-butanediol dehydrogenase / diacetyl reductase: BA_0675.
- Diacetyl => (R)-Acetoin. (R)-Acetoin + NAD+ <=> Diacetyl + NADH + H+ (R02855, EC 1.1.1.303). Catalysed by (R,R)-butanediol dehydrogenase / meso-butanediol dehydrogenase / diacetyl reductase: BA_0675.
- Pyruvate => Acetyl-CoA. 2 Reduced ferredoxin + Acetyl-CoA + CO2 + 2 H+ <=> 2 Oxidized ferredoxin + Pyruvate + CoA (R01196, EC 1.2.7.11). Catalysed by 2-oxoglutarate/2-oxoacid ferredoxin oxidoreductase subunit alpha: BA_3910; 2-oxoglutarate/2-oxoacid ferredoxin oxidoreductase subunit beta: BA_3909.
- Butanal => Butanoyl-CoA. Butanal + CoA + NAD+ <=> Butanoyl-CoA + NADH + H+ (R01172, EC 1.2.1.10). Catalysed by acetaldehyde dehydrogenase / alcohol dehydrogenase: BA_4599.
- Butanoyl-CoA <=> Butanoylphosphate. Butanoyl-CoA + Orthophosphate <=> CoA + Butanoylphosphate (R01174, EC 2.3.1.19). Catalysed by phosphate butyryltransferase: yqiS (BA_4388).
- Butanoyl-CoA => Crotonoyl-CoA. Butanoyl-CoA + FAD <=> FADH2 + Crotonoyl-CoA (R01175, EC 1.3.8.1). Catalysed by butyryl-CoA dehydrogenase: BA_5586.
- Butanoyl-CoA <=> Butanoic acid. Butanoyl-CoA + Acetate <=> Butanoic acid + Acetyl-CoA (R01179, EC 2.8.3.8). Catalysed by acetate CoA/acetoacetate CoA-transferase alpha subunit: atoD; acetate CoA/acetoacetate CoA-transferase beta subunit: BA_2296.
- Butanoic acid <=> Butanoylphosphate. ATP + Butanoic acid <=> ADP + Butanoylphosphate (R01688, EC 2.7.2.7). Catalysed by butyrate kinase: buk (BA_4386).
- Crotonoyl-CoA <=> (S)-3-Hydroxybutanoyl-CoA. (S)-3-Hydroxybutanoyl-CoA <=> Crotonoyl-CoA + H2O (R03026, EC 4.2.1.150). Catalysed by short-chain-enoyl-CoA hydratase: BA_2551.
- (S)-3-Hydroxybutanoyl-CoA <=> Acetoacetyl-CoA. (S)-3-Hydroxybutanoyl-CoA + NAD+ <=> Acetoacetyl-CoA + NADH + H+ (R01975, EC 1.1.1.35). Catalysed by 3-hydroxyacyl-CoA dehydrogenase: BA_5249.
- (S)-3-Hydroxybutanoyl-CoA <=> Acetoacetyl-CoA. (S)-3-Hydroxybutanoyl-CoA + NADP+ <=> Acetoacetyl-CoA + NADPH + H+ (R01976, EC 1.1.1.157). Catalysed by 3-hydroxybutyryl-CoA dehydrogenase: BA_5588.
- (R)-3-Hydroxybutanoyl-CoA <=> Acetoacetyl-CoA. (R)-3-Hydroxybutanoyl-CoA + NADP+ <=> Acetoacetyl-CoA + NADPH + H+ (R01977, EC 1.1.1.36). Catalysed by acetoacetyl-CoA reductase: phbB (BA_1330).
- (R)-3-Hydroxybutanoyl-CoA <=> Crotonoyl-CoA. (R)-3-Hydroxybutanoyl-CoA <=> Crotonoyl-CoA + H2O (R03027, EC 4.2.1.55). Catalysed by 3-hydroxybutyryl-CoA dehydratase: BA_1326, BA_1929.
- (R)-3-Hydroxybutanoyl-CoA <=> Poly-beta-hydroxybutyrate. n (R)-3-Hydroxybutanoyl-CoA <=> Poly-beta-hydroxybutyrate + n CoA (R04254, EC 2.3.1.304). Catalysed by poly[(R)-3-hydroxyalkanoate] polymerase subunit PhaC: phaC (BA_1331).
- Succinyl-CoA <=> Succinate. Succinyl-CoA + Acetate <=> Acetyl-CoA + Succinate (R10343, EC 2.8.3.18). Catalysed by succinyl-CoA:acetate CoA-transferase: BA_1862.
- meso-2,3-Butanediol <=> (S)-Acetoin. meso-2,3-Butanediol + NAD+ <=> (S)-Acetoin + NADH + H+ (R10504, EC 1.1.1.-). Catalysed by (R,R)-butanediol dehydrogenase / meso-butanediol dehydrogenase / diacetyl reductase: BA_0675.

Compounds on the reference map, across all species:
Pyruvate; Acetyl-CoA; L-Glutamate; 2-Oxoglutarate; Succinate; Succinyl-CoA; Fumarate; Methanol; Butanoyl-CoA; Acetoacetate; Acetone; Succinate semialdehyde; Butanoic acid; Acetoacetyl-CoA; 4-Aminobutanoate; (S)-3-Hydroxy-3-methylglutaryl-CoA; (R)-Malate; Diacetyl; (R)-Acetoin; Crotonoyl-CoA; 4-Hydroxybutanoic acid; (R)-3-Hydroxybutanoate; (S)-3-Hydroxybutanoyl-CoA; Maleic acid; Butanal; (S)-Acetoin; Propan-2-ol; Vinylacetyl-CoA; Glutaconyl-1-CoA; Butanoylphosphate; 2-Hydroxyglutarate; (R,R)-Butane-2,3-diol; (S,S)-Butane-2,3-diol; 2-Hydroxyglutaryl-CoA; (R)-3-Hydroxybutanoyl-CoA; (R)-3-((R)-3-Hydroxybutanoyloxy)butanoate; (S)-2-Acetolactate; 1-Butanol; Poly-beta-hydroxybutyrate; 3-Butynoate; 3-Butyn-1-al; 3-Butyn-1-ol; 4-Hydroxybutyryl-CoA; Methyl acetate; meso-2,3-Butanediol; Propane; Butane

Name of this pathway: Butanoate metabolism - Bacillus anthracis Ames
KEGG pathway ban00650
Class: Metabolism > Carbohydrate metabolism

Related pathways:
- Glycolysis / Gluconeogenesis; Citrate cycle (TCA cycle); Alanine, aspartate and glutamate metabolism; Arginine and proline metabolism; Pyruvate metabolism; Vitamin B6 metabolism
